One subsystem of AGORA2 Streptococcus pneumoniae GA44386, a genome-scale metabolic model of Streptococcus pneumoniae GA44386, version 2.01: 4 reactions and 6 genes.

1. acetolactate decarboxylase, EC 4.1.1.5
   (S)-2-Acetolactate + H+ -> (R)-Acetoin + CO2  (cytosol)
   Genes: CN34_RS10110

2. acetoin dehydrogenase complex, EC 2.3.1.190
   (R)-Acetoin + CoA + NAD+ <-> Acetaldehyde + Acetyl-CoA + H+ + NADH  (cytosol)
   Genes: CN34_RS07295 and CN34_RS07285 and CN34_RS07290 and CN34_RS07300

3. R R butanediol dehydrogenase, EC 1.1.1.4
   R R 2 3 Butanediol + NAD+ <-> (R)-Acetoin + H+ + NADH  (cytosol)
   Genes: CN34_RS05575

4. (S,S)-Butane-2,3-diol:NAD+ oxidoreductase, EC 1.1.1.76
   (S,S)-2,3-Butanediol + NAD+ <-> (S)-Acetoin + H+ + NADH  (cytosol)
   Genes: CN34_RS05575

Subsystem: Butanoate metabolism